AGORA 1.03 Fusobacterium periodonticum 2_1_31: CoA synthesis
Organism: Fusobacterium periodonticum 2_1_31
9 reactions and 8 genes.

1. 2 dehydropantoate 2 reductase (DPRr)
   2-Dehydropantoate + H+ + NADPH <=> NADP+ + (R)-Pantoate  (cytosol)
   Genes: 469599.3.peg.1930

2. Pantothenate Kinase (PNTK), EC 2.7.1.33
   ATP + (R)-Pantothenate => D-4-Phosphopantothenate + ADP + H+  (cytosol)
   Genes: 469599.3.peg.1442

3. Phosphopantothenate-Cysteine Ligase (PPNCL3), EC 6.3.2, 6.3.2.5
   D-4-Phosphopantothenate + ATP + L-cysteine => N-((R)-4-Phosphopantothenoyl)-L-cysteine + AMP + H+ + Diphosphate  (cytosol)
   Genes: 469599.3.peg.795 and 469599.3.peg.796

4. Phosphopantothenoylcysteine Decarboxylase (PPCDC), EC 4.1.1.36
   N-((R)-4-Phosphopantothenoyl)-L-cysteine + H+ => CO2 + Pantetheine 4-phosphate  (cytosol)
   Genes: (469599.3.peg.795 and 469599.3.peg.796) or (469599.3.peg.795 and 469599.3.peg.796)

5. Phosphopantetheine Adenylyltransferase (Ec 2.7.7.3) (PTPAT)
   ATP + H+ + Pantetheine 4-phosphate => Dephospho-CoA + Diphosphate  (cytosol)
   Genes: 469599.3.peg.815

6. Dephospho Coenzyme A Kinase (DPCOAK), EC 2.7.1.24
   ATP + Dephospho-CoA => ADP + CoA + H+  (cytosol)
   Genes: 469599.3.peg.1483

7. (R)-4-Phosphopantothenate:L-Cysteine Ligase Ec:6.3.2.5 (r0671)
   D-4-Phosphopantothenate + CTP + L-cysteine => N-((R)-4-Phosphopantothenoyl)-L-cysteine + CMP + H+ + Diphosphate  (cytosol)
   Genes: 469599.3.peg.795 and 469599.3.peg.796

8. acyl-carrier protein synthase (ACPS1), EC 2.7.8.7
   apoprotein + CoA => acyl carrier protein + H+ + adenosine 3,5-bismonophosphate(4-)  (cytosol)
   Genes: 469599.3.peg.185

9. [acyl-carrier-protein] phosphodiesterase (ACPpds), EC 3.1.4.14
   acyl carrier protein + H2O => apoprotein + H+ + Pantetheine 4-phosphate  (cytosol)
   Genes: 469599.3.peg.586

Genes: 469599.3.peg.185, 469599.3.peg.586, 469599.3.peg.1483, 469599.3.peg.1930, 469599.3.peg.1442, 469599.3.peg.795, 469599.3.peg.796, 469599.3.peg.815